One subsystem of AGORA2 Staphylococcus aureus subsp aureus M013, a genome-scale metabolic model of Staphylococcus aureus subsp aureus M013, version 2.01: 9 reactions and 7 genes.

1. acetyl-CoA C-acyltransferase (butanoyl-CoA) (r), EC 2.3.1.16
   Acetyl-CoA + Butanoyl-CoA <-> 3-Oxohexanoyl-CoA + Coenzyme A  (cytosol)
   Genes: (M013TW_RS01685 or M013TW_RS01040 or M013TW_RS02855) or (M013TW_RS01685 or M013TW_RS02855)

2. acetyl-CoA C-acyltransferase (hexanoyl-CoA) (r), EC 2.3.1.16
   Acetyl-CoA + Hexanoyl-CoA (n-C6:0CoA) <-> 3-Oxooctanoyl-CoA + Coenzyme A  (cytosol)
   Genes: M013TW_RS02855 or M013TW_RS01685 or M013TW_RS01040

3. acetyl-CoA C-acyltransferase (octanoyl-CoA) (r), EC 2.3.1.16
   Acetyl-CoA + Octanoyl-CoA (n-C8:0CoA) <-> 3-Oxodecanoyl-CoA + Coenzyme A  (cytosol)
   Genes: M013TW_RS01685 or M013TW_RS01040 or M013TW_RS02855

4. acetyl-CoA C-acyltransferase (decanoyl-CoA) (r), EC 2.3.1.16
   Acetyl-CoA + Decanoyl-CoA (n-C10:0CoA) <-> 3-Oxododecanoyl-CoA + Coenzyme A  (cytosol)
   Genes: M013TW_RS01040 or M013TW_RS01685 or M013TW_RS02855

5. acetyl-CoA C-acyltransferase (dodecanoyl-CoA) (r), EC 2.3.1.16
   Acetyl-CoA + Dodecanoyl-CoA (n-C12:0CoA) <-> 3-Oxotetradecanoyl-CoA + Coenzyme A  (cytosol)
   Genes: M013TW_RS01040 or M013TW_RS01685 or M013TW_RS02855

6. acetyl-CoA C-acyltransferase (tetradecanoyl-CoA) (r), EC 2.3.1.16
   Acetyl-CoA + Tetradecanoyl-CoA (n-C14:0CoA) <-> 3-oxopalmitoyl-CoA(4-) + Coenzyme A  (cytosol)
   Genes: M013TW_RS02855 or M013TW_RS01040 or M013TW_RS01685

7. Acetyl Coenzyme A Carboxylase, EC 6.4.1.2
   Acetyl-CoA + ATP + Bicarbonate -> ADP + proton + Malonyl-CoA + hydrogenphosphate  (cytosol)
   Genes: M013TW_RS08325

8. Malonyl Coenzyme A-Acp Transacylase, EC 2.3.1.85
   acyl carrier protein + Malonyl-CoA <-> Coenzyme A + Malonyl-[acyl-carrier protein]  (cytosol)
   Genes: M013TW_RS05975

9. Acetyl Coenzyme A Acp Transacylase, EC 2.3.1.38
   acyl carrier protein + Acetyl-CoA <-> Acetyl-ACP + Coenzyme A  (cytosol)
   Genes: M013TW_RS04645 and M013TW_RS04640

Subsystem: Fatty acid oxidation